Cysteine and methionine metabolism in Bacteriovorax marinus (strain ATCC BAA-682 / DSM 15412 / SJ)
Subsystem of Path2Models BMID000000140756, a genome-scale metabolic model of Bacteriovorax marinus (strain ATCC BAA-682 / DSM 15412 / SJ). It holds 22 reactions and 26 genes.
The model assigns no subsystems; reactions are grouped by the KEGG pathway of their KEGG reaction, so a group may be only a fragment of its pathway. Arrows are two-way because the pipeline did not curate directions.

1. L-serine hydro-lyase (adding homocysteine; L-cystathionine-forming), EC 4.2.1.22
   H2O + L-cystathionine dizwitterion ⇌ homocysteine zwitterion + L-serine  (intracellular)
   Genes: BMS_3011 or MetaCyc_GJBX_2862_MONOMER

2. 5-Methyltetrahydrofolate:L-homocysteine S-methyltransferase, EC 2.1.1.13, 2.1.1.14
   L-methionine zwitterion + (6S)-5,6,7,8-tetrahydrofolate ⇌ homocysteine zwitterion + 5-methyltetrahydrofolate(2-)  (intracellular)
   Genes: BMS_0311 or MetaCyc_GJBX_303_MONOMER

3. S-Adenosyl-L-homocysteine hydrolase, EC 3.3.1.1
   S-adenosyl-L-homocysteine + H2O ⇌ homocysteine zwitterion + adenosine  (intracellular)
   Genes: BMS_3034 or MetaCyc_GJBX_2885_MONOMER

4. S-Adenosyl-L-methionine:L-homocysteine S-methyltransferase, EC 2.1.1.-, 2.1.1.10
   H(+) + S-adenosyl-L-homocysteine + L-methionine zwitterion ⇌ homocysteine zwitterion + S-adenosyl-L-methionine  (intracellular)
   Genes: BMS_0311

5. S-adenosyl-L-methionine carboxy-lyase [(5-deoxy-5-adenosyl)(3-aminopropyl)methylsulfonium-forming], EC 4.1.1.50
   H(+) + S-adenosyl-L-methionine ⇌ CO(2) + S-adenosylmethioninaminium  (intracellular)
   Genes: BMS_2130 or MetaCyc_GJBX_2017_MONOMER

6. S-adenosylmethioninamine:putrescine 3-aminopropyltransferase, EC 2.5.1.16
   H(+) + spermidine(3+) + 5'-S-methyl-5'-thioadenosine ⇌ putrescine + S-adenosylmethioninaminium  (intracellular)
   Genes: BMS_2131 or MetaCyc_GJBX_823_MONOMER or MetaCyc_GJBX_2018_MONOMER

7. S-adenosylmethioninamine:spermidine 3-aminopropyltransferase, EC 2.5.1.16, 2.5.1.22
   H(+) + 5'-S-methyl-5'-thioadenosine + spermine(4+) ⇌ spermidine(3+) + S-adenosylmethioninaminium  (intracellular)
   Genes: BMS_2131

8. ATP:L-methionine S-adenosyltransferase, EC 2.5.1.6
   H2O + ATP + L-methionine zwitterion ⇌ diphosphate(3-) + S-adenosyl-L-methionine + phosphate  (intracellular)
   Genes: BMS_2937 or MetaCyc_GJBX_2795_MONOMER

9. S-Adenosyl-L-methionine:DNA (cytosine-5-)-methyltransferase, EC 2.1.1.37
   H(+) + a DNA 5-methylcytosine + S-adenosyl-L-homocysteine ⇌ DNA-Cytosines + S-adenosyl-L-methionine  (intracellular)
   Genes: BMS_1919

10. Trimethylaminoacetate:L-homosysteine S-methyltransferase, EC 2.1.1.5
   homocysteine zwitterion + betaine ⇌ N,N-dimethylglycine zwitterion + L-methionine zwitterion  (intracellular)
   Genes: BMS_0311

11. 5-Methyltetrahydropteroyltri-L-glutamate:L-homocysteine S-methyltransferase, EC 2.1.1.14
   homocysteine zwitterion + 5-methyltetrahydropteroyltri-L-glutamate(4-) ⇌ tetrahydropteroyltri-L-glutamate(4-) + L-methionine zwitterion  (intracellular)
   Genes: BMS_0311

12. L-cystathionine L-homocysteine-lyase (deaminating; pyruvate-forming), EC 4.4.1.8
   H2O + L-cystathionine dizwitterion ⇌ homocysteine zwitterion + NH4(+) + pyruvate  (intracellular)
   Genes: MetaCyc_GJBX_2863_MONOMER

13. L-cystathionine cysteine-lyase (deaminating; 2-oxobutanoate-forming), EC 4.4.1.1
   H2O + L-cystathionine dizwitterion ⇌ NH4(+) + 2-oxobutanoate + L-cysteine zwitterion  (intracellular)
   Genes: MetaCyc_GJBX_2862_MONOMER

14. L-cysteine:2-oxoglutarate aminotransferase, EC 2.6.1.1
   2-oxoglutarate + L-cysteine zwitterion ⇌ 3-mercaptopyruvate + glutamate(1-)  (intracellular)
   Genes: BMS_2692

15. L-Cysteine:2-oxoglutarate aminotransferase, EC 2.6.1.1, 2.6.1.3
   2-oxoglutarate + L-cysteine zwitterion ⇌ 3-mercaptopyruvate + L-glutamate  (intracellular)
   Genes: BMS_2692

16. L-cysteate:2-oxoglutarate aminotransferase, EC 2.6.1.1
   2-oxoglutarate + L-cysteate(1-) ⇌ 3-sulfonatopyruvate(2-) + L-glutamate  (intracellular)
   Genes: BMS_2692 or MetaCyc_GJBX_2518_MONOMER or MetaCyc_GJBX_2558_MONOMER

17. 3-sulfino-L-alanine:2-oxoglutarate aminotransferase, EC 2.6.1.-, 2.6.1.1
   2-oxoglutarate + 3-sulfino-L-alanine ⇌ 3-sulfinyl-pyruvate + L-glutamate  (intracellular)
   Genes: BMS_2692

18. ATP:L-aspartate 4-phosphotransferase, EC 2.7.2.4
   ATP + L-aspartate(1-) ⇌ 4-phosphonato-L-aspartic acid(2-) + ADP  (intracellular)
   Genes: BMS_1743 or MetaCyc_GJBX_1647_MONOMER or MetaCyc_GJBX_2424_MONOMER

19. L-Aspartate-4-semialdehyde:NADP+ oxidoreductase (phosphorylating), EC 1.2.1.11
   H(+) + 4-phosphonato-L-aspartic acid(2-) + NADPH ⇌ L-aspartate 4-semialdehyde + NADP(+) + phosphate  (intracellular)
   Genes: BMS_1740 or MetaCyc_GJBX_1646_MONOMER

20. L-homoserine:NADP+ oxidoreductase, EC 1.1.1.3
   H(+) + L-aspartate 4-semialdehyde + NADPH ⇌ L-homoserine zwitterion + NADP(+)  (intracellular)
   Genes: MetaCyc_GJBX_1647_MONOMER

21. 5-Methylthio-5-deoxy-D-ribose-1-phosphate ketol-isomerase, EC 5.3.1.23
   S-methyl-5-thio-alpha-D-ribose 1-phosphate(2-) ⇌ S-methyl-5-thio-D-ribulose 1-phosphate(2-)  (intracellular)
   Genes: BMS_0197 or MetaCyc_GJBX_191_MONOMER

22. S-methyl-5'-thioadenosine:phosphate S-methyl-5-thio-alpha-D-ribosyl-transferase, EC 2.4.2.28
   adenine + S-methyl-5-thio-alpha-D-ribose 1-phosphate(2-) ⇌ 5'-S-methyl-5'-thioadenosine + phosphate  (intracellular)
   Genes: BMS_0056